Cardiolipin Biosynthesis CL(a-13:0/i-13:0/i-16:0/a-13:0) (SMP0045757, PW046663)

Organism: Homo sapiens
Category: Disease

Summary:
Cardiolipin (CL) is an important component of the inner mitochondrial membrane where it constitutes about 20% of the total lipid composition. It is essential for the optimal function of numerous enzymes that are involved in mitochondrial energy metabolism. (Wikipedia) Cardiolipin biosynthesis occurs mainly in the mitochondria, but there also exists an alternative synthesis route for CDP-diacylglycerol that takes place in the endoplasmic reticulum. This second route may supplement this pathway. All membrane-localized enzymes are coloured dark green in the image. First, dihydroxyacetone phosphate (or glycerone phosphate) from glycolysis is used by the cytosolic enzyme glycerol-3-phosphate dehydrogenase [NAD(+)] to synthesize sn-glycerol 3-phosphate. Second, the mitochondrial outer membrane enzyme glycerol-3-phosphate acyltransferase esterifies an acyl-group to the sn-1 position of sn-glycerol 3-phosphate to form 1-acyl-sn-glycerol 3-phosphate (lysophosphatidic acid or LPA). Third, the enzyme 1-acyl-sn-glycerol-3-phosphate acyltransferase converts LPA into phosphatidic acid (PA or 1,2-diacyl-sn-glycerol 3-phosphate) by esterifying an acyl-group to the sn-2 position of the glycerol backbone. PA is then transferred to the inner mitochondrial membrane to continue cardiolipin synthesis. Fourth, magnesium-dependent phosphatidate cytidylyltransferase catalyzes the conversion of PA into CDP-diacylglycerol. Fifth, CDP-diacylglycerol--glycerol-3-phosphate 3-phosphatidyltransferase synthesizes phosphatidylglycerophosphate (PGP). Sixth, phosphatidylglycerophosphatase and protein-tyrosine phosphatase dephosphorylates PGP to form phosphatidylglycerol (PG). Last, cardiolipin synthase catalyzes the synthesis of cardiolipin by transferring a phosphatidyl group from a second CDP-diacylglycerol to PG. It requires a divalent metal cation cofactor. Newly synthesized cardiolipins undergo remodeling, a process carried out by the enzyme tafazzin. A mutated tafazzin gene disrupts this post-synthetic remodeling and causes Barth syndrome (BTHS), an X-linked human disease (PMID: 16973164). BTHS patients seem to lack acyl specificity and consequently, many potential cardiolipin species can exist (PMID: 16226238).

Reactions and transport:
1. NADH + Dihydroxyacetone phosphate + Hydrogen Ion => NAD + Glycerol 3-phosphate; catalyst: Glycerol-3-phosphate dehydrogenase [NAD(+)], cytoplasmic (GPD1)
2. Anteisotridecanoyl-CoA + Glycerol 3-phosphate => Coenzyme A + LPA(a-13:0/0:0); catalyst: Glycerol-3-phosphate acyltransferase 1, mitochondrial (GPAM)
3. LPA(a-13:0/0:0) + Isotridecanoyl-CoA => Coenzyme A + PA(a-13:0/i-13:0); catalyst: 1-acyl-sn-glycerol-3-phosphate acyltransferase epsilon (AGPAT5)
4. Cytidine triphosphate + PA(a-13:0/i-13:0) => CDP-DG(a-13:0/i-13:0) + Pyrophosphate; catalyst: Phosphatidate cytidylyltransferase 2 (CDS2); EC 2.7.7.41
5. CDP-DG(a-13:0/i-13:0) + Glycerol 3-phosphate => Cytidine monophosphate + PGP(a-13:0/i-13:0); catalyst: CDP-diacylglycerol--glycerol-3-phosphate 3-phosphatidyltransferase, mitochondrial (PGS1); EC 2.7.8.5
6. PGP(a-13:0/i-13:0) + Water => PG(a-13:0/i-13:0) + Phosphate; catalyst: Phosphatidylglycerophosphatase and protein-tyrosine phosphatase 1 (PTPMT1)
7. PG(a-13:0/i-13:0) + CDP-DG(i-16:0/a-13:0) => CL(a-13:0/i-13:0/i-16:0/a-13:0) + Cytidine monophosphate; catalyst: Cardiolipin synthase (CRLS1)

Linked pathways:
Glycolysis via Dihydroxyacetone phosphate

Proteins:
Phosphatidate cytidylyltransferase 2 (CDS2, O95674); Cardiolipin synthase (CRLS1, Q9UJA2); CDP-diacylglycerol--glycerol-3-phosphate 3-phosphatidyltransferase, mitochondrial (PGS1, Q32NB8); Glycerol-3-phosphate acyltransferase 1, mitochondrial (GPAM, Q9HCL2); Glycerol-3-phosphate dehydrogenase [NAD(+)], cytoplasmic (GPD1, P21695); Phosphatidylglycerophosphatase and protein-tyrosine phosphatase 1 (PTPMT1, Q8WUK0); 1-acyl-sn-glycerol-3-phosphate acyltransferase epsilon (AGPAT5, Q9NUQ2)

Metabolites:
Anteisotridecanoyl-CoA; CDP-DG(a-13:0/i-13:0); CDP-DG(i-16:0/a-13:0); CL(a-13:0/i-13:0/i-16:0/a-13:0); Coenzyme A; Cytidine monophosphate; Cytidine triphosphate; Dihydroxyacetone phosphate; Glycerol 3-phosphate; Hydrogen Ion; Isotridecanoyl-CoA; LPA(a-13:0/0:0); NAD; NADH; PA(a-13:0/i-13:0); PG(a-13:0/i-13:0); PGP(a-13:0/i-13:0); Phosphate; Pyrophosphate; Water

References:
PMID 16678169, PMID 21173190, PMID 22409430, PMID 18238778, PMID 16460752, PMID 24549054, PMID 7772607, PMID 14702039, PMID 17974005